miBC2022_Anaerocaecibacter_muris_CLA_AA_M11-draft (thh32/MiMiC2): D-galactosamine and N-acetyl-D-galactosamine degradation
Organism: an organism or community that the file does not name
4 reactions and 4 genes.

- H2O + N-Acetyl-D-glucosamine 6-phosphate -> Acetate + D-Glucosamine phosphate in the cytosol. N-Acetyl-D-glucosamine-6-phosphate amidohydrolase (EC 3.5.1.25, 3.5.1.80), encoded by NODE_3_length_262420_cov_459.859973_118828_117824.
- H2O + N-Acetyl-D-galactosamine 6-phosphate <-> Acetate + D-Galactosamine 6-phosphate in the cytosol. N-Acetyl-D-galactosamine 6-phosphate amidohydrolase (EC 3.5.1.25, 3.5.1.80), encoded by NODE_3_length_262420_cov_459.859973_118828_117824.
- ATP + D-Tagatose 6-phosphate -> H+ + ADP + D-Tagatose 1,6-biphosphate in the cytosol. ATP:D-tagatose-6-phosphate 1-phosphotransferase (EC 2.7.1.11), encoded by NODE_4_length_245957_cov_455.858618_98830_97778 or NODE_9_length_69915_cov_456.240528_5557_4601.
- D-Tagatose 1,6-biphosphate <-> Glycerone-phosphate + Glyceraldehyde3-phosphate in the cytosol. D-tagatose 1,6-bisphosphate D-glyceraldehyde-3-phosphate-lyase (glycerone-phosphate-forming) (EC 4.1.2.40), encoded by NODE_9_length_69915_cov_456.240528_3183_4109.